Glutamate metabolism in Streptococcus mitis SK1073
Subsystem of AGORA2 Streptococcus mitis SK1073, a genome-scale metabolic model of Streptococcus mitis SK1073, version 2.01. It holds 8 reactions and 12 genes.

1. D-Glutamate hydro-lyase (cyclizing)
   D-Glutamate <-> 5-Oxo-D-proline + Water  (cytosol)
   Genes: WP_000686446.1 or HMPREF9958_RS11810

2. glutamate racemase, EC 5.1.1.3
   D-Glutamate <-> L-glutamate  (cytosol)
   Genes: 1008452.3.569.peg

3. L-Alanine Transaminase, EC 2.6.1.2
   2-Oxoglutarate + L-alanine <-> L-glutamate + Pyruvate  (cytosol)
   Genes: 1008452.3.612.peg

4. ATP:L-glutamate 1-phosphotransferase
   ATP + L-glutamate + proton <-> ADP + L-Glutamyl 1-phosphate  (cytosol)
   Genes: HMPREF9958_RS05960 or WP_001096743.1 or WP_000608739.1

5. Glutamine Synthetase, EC 6.3.1.2
   ATP + L-glutamate + Ammonium -> ADP + L-glutamine + proton + hydrogenphosphate  (cytosol)
   Genes: 1008452.3.549_18.peg

6. L-Glutamate:NADP+ oxidoreductase (transaminating), EC 1.4.1.13
   2 L-glutamate + Nicotinamide adenine dinucleotide phosphate <-> 2-Oxoglutarate + L-glutamine + proton + Nicotinamide adenine dinucleotide phosphate - reduced  (cytosol)
   Genes: unknown gene and HMPREF9958_RS06710

7. glutamate dehydrogenase (NADP), EC 1.4.1.4
   L-glutamate + Water + Nicotinamide adenine dinucleotide phosphate <-> 2-Oxoglutarate + proton + Nicotinamide adenine dinucleotide phosphate - reduced + Ammonium  (cytosol)
   Genes: 1008452.3.503_8.peg

8. Glutamate Decarboxylase, EC 4.1.1.15
   L-glutamate + proton -> 4-Aminobutanoate + Carbon dioxide  (cytosol)
   Genes: WP_000661020.1 or HMPREF9958_RS05050

Genes: 1008452.3.612.peg, HMPREF9958_RS05960, WP_001096743.1, WP_000608739.1, 1008452.3.549_18.peg, WP_000661020.1, HMPREF9958_RS05050, 1008452.3.503_8.peg, WP_000686446.1, HMPREF9958_RS11810, HMPREF9958_RS06710, 1008452.3.569.peg